AGORA2 Staphylococcus aureus subsp aureus COL: Pentose phosphate pathway
Organism: Staphylococcus aureus subsp aureus COL
20 reactions and 19 genes.

- ATP + 2-deoxy-D-ribose → 2-deoxy-D-ribose 5-phosphate(2-) + ADP + H+ in the cytosol. Deoxyribokinase (EC 2.7.1.15), encoded by SACOL_RS01290.
- 2-deoxy-D-ribose 5-phosphate(2-) ⇌ Acetaldehyde + Glyceraldehyde 3-phosphate in the cytosol. 2-Deoxy-D-ribose-5-phosphate acetaldehyde-lyase (EC 4.1.2.4), encoded by SACOL_RS00620 or SACOL_RS11145.
- Glyceraldehyde 3-phosphate + Sedoheptulose 7-phosphate ⇌ D-Erythrose 4-phosphate + D-Fructose 6-phosphate in the cytosol. Transaldolase (EC 2.2.1.2), encoded by 93062.4.496_41.peg.
- Sedoheptulose 1,7-bisphosphate ⇌ Dihydroxyacetone phosphate + D-Erythrose 4-phosphate in the cytosol. Sedoheptulose 1,7-bisphosphate D-glyceraldehyde-3-phosphate-lyase (EC 4.1.2.13), encoded by SACOL_RS11075 or SACOL_RS13720.
- D-Erythrose 4-phosphate + D-xylulose 5-phosphate(2-) ⇌ D-Fructose 6-phosphate + Glyceraldehyde 3-phosphate in the cytosol. Transketolase (EC 2.2.1.1), encoded by 93062.4.1465_42.peg.
- alpha-D-Ribose 5-phosphate + D-xylulose 5-phosphate(2-) ⇌ Glyceraldehyde 3-phosphate + Sedoheptulose 7-phosphate in the cytosol. Transketolase (EC 2.2.1.1), encoded by 93062.4.1465_42.peg.
- ATP + Sedoheptulose 7-phosphate → ADP + H+ + Sedoheptulose 1,7-bisphosphate in the cytosol. ATPSedoheptulose 7-phosphate 1-phosphotransferase (EC 2.7.1.11), encoded by SACOL_RS08935.
- 2-Deoxy-D-ribose 1-phosphate ⇌ 2-deoxy-D-ribose 5-phosphate(2-) in the cytosol. 2-Deoxy-D-Ribose 1-Phosphate 1, 5-Phosphomutase Ec:5.4.2.7, encoded by SACOL_RS00625.
- D-Glucose 6-phosphate + NADP+ → 6-phospho-D-glucono-1,5-lactone + H+ + NADPH in the cytosol. glucose 6-phosphate dehydrogenase, encoded by SACOL_RS07890.
- 6-phospho-D-glucono-1,5-lactone + H2O → 6-Phospho-D-gluconate + H+ in the cytosol. 6-Phosphogluconolactonase (EC 3.1.1.31), encoded by 93062.4.1952_32.peg.
- 6-Phospho-D-gluconate + NADP+ → CO2 + NADPH + D-ribulose 5-phosphate(2-) in the cytosol. Phosphogluconate Dehydrogenase (EC 1.1.1.351, 1.1.1.44), encoded by 93062.4.1787_18.peg.
- D-ribulose 5-phosphate(2-) ⇌ D-xylulose 5-phosphate(2-) in the cytosol. Ribulose 5-Phosphate 3-Epimerase (EC 5.1.3.1), encoded by SACOL_RS06320.
- alpha-D-Ribose 5-phosphate ⇌ D-ribulose 5-phosphate(2-) in the cytosol. Ribose-5-Phosphate Isomerase (EC 5.3.1.6), encoded by 93062.4.2391_39.peg.
- ATP + D-gluconate → 6-Phospho-D-gluconate + ADP + H+ in the cytosol. gluconokinase (EC 2.7.1.12), encoded by SACOL_RS13170.
- alpha-D-Ribose 1-phosphate ⇌ alpha-D-Ribose 5-phosphate in the cytosol. Phosphopentomutase (EC 5.4.2.-, 5.4.2.2, 5.4.2.7), encoded by SACOL_RS00625.
- ATP + alpha-D-Ribose 5-phosphate ⇌ AMP + H+ + 5-Phospho-alpha-D-ribose 1-diphosphate in the cytosol. Phosphoribosylpyrophosphate Synthetase (EC 2.7.6.1), encoded by SACOL_RS02780.
- ATP + D-ribose → ADP + H+ + alpha-D-Ribose 5-phosphate in the cytosol. Ribokinase (EC 2.7.1.15), encoded by SACOL_RS01290.
- ATP + D-ribulose → ADP + H+ + D-ribulose 5-phosphate(2-) in the cytosol. D-Ribulokinase (EC 2.7.1.47), encoded by SACOL_RS03100.
- ATP + L-Ribulose → ADP + H+ + L-Ribulose 5-phosphate in the cytosol. L-ribulokinase (L-ribulose) (EC 2.7.1.16), encoded by SACOL_RS03100.
- NAD+ + xylitol ⇌ H+ + NADH + D-xylulose in the cytosol. Xylitol Dehydrogenase (D-Xyulose-Forming) (EC 1.1.1.9), encoded by SACOL_RS01200 or SACOL_RS01220.

Genes: SACOL_RS01290, SACOL_RS00620, SACOL_RS11145, SACOL_RS11075, SACOL_RS13720, SACOL_RS07890, 93062.4.1787_18.peg, SACOL_RS13170, SACOL_RS08935, 93062.4.1952_32.peg, SACOL_RS00625, SACOL_RS02780, SACOL_RS03100, SACOL_RS06320, 93062.4.2391_39.peg, 93062.4.496_41.peg, 93062.4.1465_42.peg, SACOL_RS01200, SACOL_RS01220